bin.107 (ParkinsonLab/Chicken_microbiome): tRNA charging
Organism: an organism or community that the file does not name
14 reactions and 15 genes.
The model file names no subsystems; reactions are grouped by the subsystem or pathway that their identifiers have in BiGG, VMH, KEGG or MetaCyc, so a group may be only a fragment of its pathway.

reaction | equation | compartment | EC | gene rule | PMID
rxn06280_c0: L-Tyrosine:tRNA(Tyr) ligase (AMP-forming) | ATP + L-Tyrosine + tRNA(Tyr) <=> H+ + AMP + PPi + L-Tyrosyl-tRNA(Tyr) | cytosol | 6.1.1.1 | k141_66705_2937_4154 | -
rxn06300_c0: L-Alanine:tRNA(Ala) ligase (AMP-forming) | ATP + L-Alanine + tRNA(Ala) <=> H+ + AMP + PPi + L-Alanyl-tRNA | cytosol | 6.1.1.7 | k141_103772_6774_4978 | -
rxn06432_c0: L-Arginine:tRNA(Arg) ligase (AMP-forming) | ATP + L-Arginine + tRNA(Arg) <=> H+ + AMP + PPi + L-Arginyl-tRNA | cytosol | 6.1.1.19 | k141_891864_1513_2 | -
rxn06438_c0: Glycine:tRNA(Gly) ligase (AMP-forming) | ATP + Glycine + tRNA(Gly) => H+ + AMP + PPi + Glycyl-tRNA(Gly) | cytosol | 6.1.1.14 | k141_25142_1634_279 | -
rxn06439_c0: L-Histidine:tRNA(His) ligase (AMP-forming) | ATP + L-Histidine + tRNA(His) <=> H+ + AMP + PPi + L-Histidyl-tRNA(His) | cytosol | 6.1.1.21 | k141_44037_1023_4 | -
rxn06440_c0: L-Isoleucine:tRNA(Ile) ligase (AMP-forming) | ATP + L-Isoleucine + tRNA(Ile) => H+ + AMP + PPi + L-Isoleucyl-tRNA(Ile) | cytosol | 6.1.1.5 | k141_518865_2936_3 or k141_912355_2261_9 | -
rxn06441_c0: L-Leucine:tRNA(Leu) ligase (AMP-forming) | ATP + L-Leucine + tRNA(Leu) <=> H+ + AMP + PPi + L-Leucyl-tRNA | cytosol | 6.1.1.4 | k141_860790_3_1919 | -
rxn06443_c0: L-Methionine:tRNAMet ligase (AMP-forming) | ATP + L-Methionine + tRNA(Met) <=> H+ + AMP + PPi + L-Methionyl-tRNA | cytosol | 6.1.1.10 | k141_912355_3393_4913 | -
rxn06444_c0: L-Phenylalanine:tRNA(Ala) ligase (AMP-forming) | ATP + L-Phenylalanine + tRNA(Phe) <=> H+ + AMP + PPi + L-Phenylalanyl-tRNA(Phe) | cytosol | 6.1.1.20 | k141_285421_6844_4598 and k141_855633_5072_6082 | -
rxn06445_c0: L-Proline:tRNA(Pro) ligase (AMP-forming) | ATP + L-Proline + tRNA(Pro) <=> 2 H+ + AMP + PPi + L-Prolyl-tRNA(Pro) | cytosol | 6.1.1.15 | k141_94761_466_1878 | -
rxn06446_c0: L-Serine:tRNA(Ser) ligase (AMP-forming) | ATP + L-Serine + tRNA(Ser) <=> 2 H+ + AMP + PPi + L-Seryl-tRNA(Ser) | cytosol | 6.1.1.11 | k141_59668_2414_1161 | -
rxn06447_c0: L-Threonine:tRNA(Thr) ligase (AMP-forming) | ATP + L-Threonine + tRNA(Thr) <=> 2 H+ + AMP + PPi + L-Threonyl-tRNA(Thr) | cytosol | 6.1.1.3 | k141_86797_474_2228 | -
rxn06449_c0: L-Valine:tRNAVal ligase (AMP-forming) | ATP + L-Valine + tRNA(Val) <=> H+ + AMP + PPi + L-Valyl-tRNA(Val) | cytosol | 6.1.1.9 | k141_518865_2936_3 or k141_912355_2261_9 | -
rxn06936_c0: L-Aspartate:tRNA(Asp) ligase (AMP-forming) | ATP + L-Aspartate + tRNA(Asp) <=> H+ + AMP + PPi + L-Aspartyl-tRNA(Asp) | cytosol | 6.1.1.23 | k141_520772_2394_3671 | -